# Cobalamin transport and metabolism - Bacillus mycoides KBAB4
KEGG pathway bwe04980
Organism: Bacillus mycoides KBAB4 (Prokaryotes > Bacteria > Bacilli > Bacillus)
Projected from a reference pathway through KEGG orthologs, so not all of it need apply to this organism.
Class: Organismal Systems > Digestive system

## Interactions and regulation (reference wiring, genes placed by orthology)
* BcerKBAB4_1401 [MMAB] activates Cob(II)alamin by binding.

## Genes
* BcerKBAB4_1401: ATP--cobalamin adenosyltransferase [K00798; EC 2.5.1.17]
* BcerKBAB4_4108: methionine synthase [K00548; EC 2.1.1.13]
